iJN1463_JS (janisshin/putidaBMCA): Lipopolysaccharide Biosynthesis / Recycling
Organism: Pseudomonas putida KT2440
9 reactions and 8 genes.
The model file names no subsystems; reactions are grouped by the subsystem or pathway that their identifiers have in BiGG, VMH, KEGG or MetaCyc, so a group may be only a fragment of its pathway.

- D-Arabinose 5-phosphate + H2O + Phosphoenolpyruvate => 3-Deoxy-D-manno-octulosonate 8-phosphate + Phosphate in the cytosol. 3-deoxy -D-manno-octulosonic -acid 8-phosphate synthase (EC 2.5.1.55), encoded by kdsA-I [PP_1611] or kdsA-II [PP_1807].
- H2O + 3-Deoxy-D-manno-octulosonate 8-phosphate => 3-Deoxy-D-manno-2-octulosonate + Phosphate in the cytosol. 3-deoxy-manno-octulosonate-8-phosphatase (EC 3.1.3.45), encoded by kdsC [PP_0956].
- CTP + 3-Deoxy-D-manno-2-octulosonate => CMP-3-deoxy-D-manno-octulosonate + Diphosphate in the cytosol. 3-deoxy-manno-octulosonate cytidylyltransferase (EC 2.7.7.38), encoded by kdsB [PP_1902].
- Sedoheptulose 7-phosphate => D-Glycero-D-manno-heptose 7-phosphate in the cytosol. Sedoheptulose 7-phosphate isomerase (EC 5.3.1.28), encoded by diaA [PP_1323].
- ATP + D-Glycero-D-manno-heptose 7-phosphate => ADP + D-Glycero-D-manno-heptose 1,7-bisphosphate + H+ in the cytosol. D-glycero-D-manno-heptose 7-phosphate kinase, encoded by hldE [PP_4934].
- D-Glycero-D-manno-heptose 1,7-bisphosphate + H2O => D-Glycero-D-manno-heptose 1-phosphate + Phosphate in the cytosol. D-glycero-D-manno-heptose 1,7-bisphosphate phosphatase, encoded by gmhB [PP_0059].
- ATP + D-Glycero-D-manno-heptose 1-phosphate + H+ => ADP-D-glycero-D-manno-heptose + Diphosphate in the cytosol. D-glycero-D-manno-hepose 1-phosphate adenyltransferase (EC 2.7.7.70), encoded by hldE [PP_4934].
- ADP-D-glycero-D-manno-heptose => ADP-L-glycero-D-manno-heptose in the cytosol. ADP-D-glycero-D-manno-heptose epimerase (EC 5.1.3.20), encoded by PP_0501.
- Undecaprenyl phosphate [periplasm] => Undecaprenyl phosphate [cytosol]. Undecaprenyl phosphate transport (cytoplasm to periplasm), no gene assigned.